A KEGG organism pathway
Organism: Methanochimaera problematica (Prokaryotes > Archaea > Methanobacteriota > Methanochimaera)
Derived from the reference map by orthology, which does not show that the pathway is active here.
Only part of this genome's gene assignments is listed here.

Reactions
* 3-Oxohexanoyl-CoA <=> Butanoyl-CoA + Acetyl-CoA. Acetyl-CoA + Butanoyl-CoA <=> CoA + 3-Oxohexanoyl-CoA (R01177, EC 2.3.1.9). Catalysed by acetyl-CoA C-acetyltransferase: F1737_08445.
* Acetoacetyl-CoA <=> Acetyl-CoA. 2 Acetyl-CoA <=> CoA + Acetoacetyl-CoA (R00238, EC 2.3.1.9). Catalysed by acetyl-CoA C-acetyltransferase: F1737_08445.
* Hexadecanoic acid => Palmitoyl-CoA. ATP + Hexadecanoic acid + CoA <=> AMP + Palmitoyl-CoA + Diphosphate (R01280, EC 6.2.1.3). Catalysed by long-chain-fatty-acid---CoA ligase: F1737_02945.

The pathway described above: Fatty acid metabolism - Methanochimaera problematica
KEGG pathway mefw01212
Class: Pathway map

Modules complete in this genome
* beta-Oxidation, acyl-CoA synthesis (M00086)
